Alanine, aspartate and glutamate metabolism in Toxoplasma gondii ME49
Subsystem of iTgo2020_krishnan (maureencarey/paradigm), a genome-scale metabolic model of Toxoplasma gondii ME49. It holds 27 reactions and 20 genes.

- H2O + 2 ATP + CO2 + Ammonia → 2 ADP + Orthophosphate + 2 H+ + Carbamoyl phosphate in the cytosol. Carbon-dioxide:ammonia ligase (ADP-forming,carbamate-phosphorylating) (EC 6.3.4.16), encoded by TGME49_215260.
- L-Aspartate + Carbamoyl phosphate → Orthophosphate + 2 H+ + N-Carbamoyl-L-aspartate in the cytosol. carbamoyl-phosphate:L-aspartate carbamoyltransferase (EC 2.1.3.2), encoded by TGME49_291640.
- H2O + 2-Oxoglutaramate → Ammonia + 2-Oxoglutarate in the cytosol. 2-oxoglutaramate amidohydrolase (EC 3.5.1.3, 3.5.1.111), encoded by TGME49_265860.
- NAD+ + 2 L-Glutamate ⇌ NADH + 2-Oxoglutarate + L-Glutamine + H+ in the cytosol. L-glutamate:NAD+ oxidoreductase (transaminating) (EC 1.4.1.14), no gene assigned.
- H2O + NAD+ + L-Glutamate ⇌ NADH + Ammonia + 2-Oxoglutarate + H+ in the cytosol. L-glutamate:NAD+ oxidoreductase (deaminating) (EC 1.4.1.2, 1.4.1.3), encoded by TGME49_293180.
- H2O + NADP+ + L-Glutamate ⇌ NADPH + Ammonia + 2-Oxoglutarate + H+ in the cytosol. L-Glutamate:NADP+ oxidoreductase (deaminating) (EC 1.4.1.3, 1.4.1.4, 1.4.1.13), encoded by TGME49_293180.
- 2-Oxoglutarate + L-Alanine ⇌ Pyruvate + L-Glutamate in the cytosol. L-Alanine:2-oxoglutarate aminotransferase (EC 2.6.1.2), encoded by TGME49_264030.
- L-Alanine + Glyoxylate ⇌ Pyruvate + Glycine in the cytosol. L-Alanine:glyoxylate aminotransferase (EC 2.6.1.44), encoded by TGME49_239530.
- H2O + NAD+ + L-Alanine ⇌ NADH + Ammonia + Pyruvate + H+ in the cytosol. L-Alanine:NAD+ oxidoreductase (deaminating) (EC 1.4.1.1), encoded by TGME49_203500 or TGME49_315260.
- ATP + L-Glutamate + H+ ⇌ ADP + L-Glutamyl 5-phosphate in the cytosol. ATP:L-glutamate 5-phosphotransferase (EC 2.7.2.11), encoded by TGME49_265010.
- ATP + Ammonia + L-Glutamate → ADP + Orthophosphate + L-Glutamine + H+ in the cytosol. L-Glutamate:ammonia ligase (ADP-forming) (EC 6.3.1.2), encoded by TGME49_273490.
- H2O + L-Glutamine → Ammonia + L-Glutamate in the cytosol. L-Glutamine amidohydrolase (EC 3.5.1.2), encoded by TGME49_253430.
- L-Glutamate + H+ → CO2 + 4-Aminobutanoate in the cytosol. Glutamate decarboxylase, putatively mitochondrial (EC 4.1.1.15), encoded by TGME49_280700.
- 2-Oxoglutarate + 4-Aminobutanoate ⇌ L-Glutamate + Succinate semialdehyde in the cytosol. 4-aminobutanoate:2-oxoglutarate aminotransferase (EC 2.6.1.19), encoded by TGME49_269110.
- 2-Oxoglutarate + L-Aspartate ⇌ L-Glutamate + Oxaloacetate in the cytosol. L-Aspartate:2-oxoglutarate aminotransferase (EC 2.6.1.1), encoded by TGME49_248600.
- L-Glutamine + beta-D-Fructose 6-phosphate ⇌ L-Glutamate + D-Glucosamine 6-phosphate in the cytosol. L-glutamine:D-fructose-6-phosphate isomerase (deaminating); (EC 2.6.1.16), encoded by TGME49_231350.
- H2O + 2 ATP + L-Glutamine + HCO3- → 2 ADP + Orthophosphate + L-Glutamate + H+ + Carbamoyl phosphate in the cytosol. hydrogen-carbonate:L-glutamine amido-ligase (ADP-forming, carbamate-phosphorylating) (EC 6.3.5.5), encoded by TGME49_215260.
- H2O + ATP + L-Aspartate + L-Glutamine → Diphosphate + AMP + L-Glutamate + L-Asparagine in the cytosol. L-aspartate:L-glutamine amido-ligase (AMP-forming) (EC 6.3.5.4), encoded by TGME49_253430.
- H2O + L-Asparagine → Ammonia + L-Aspartate in the cytosol. L-Asparagine amidohydrolase (EC 3.5.1.1, 3.5.1.38, 3.5.5.4), encoded by TGME49_288740.
- H2O + 2-Oxosuccinamate → Ammonia + Oxaloacetate in the cytosol. 2-oxosuccinamate amidohydrolase (EC 3.5.1.3), encoded by TGME49_265860.
- NADPH + 4-Phospho-L-aspartate → NADP+ + Orthophosphate + L-Aspartate 4-semialdehyde in the cytosol. L-Aspartate-4-semialdehyde:NADP+ oxidoreductase (phosphorylating) (EC 1.2.1.11), encoded by TGME49_205420.
- 2 H2O + NAD+ + (S)-1-Pyrroline-5-carboxylate ⇌ NADH + L-Glutamate + H+ in the mitochondria. (S)-1-pyrroline-5-carboxylate:NAD+ oxidoreductase (EC 1.2.1.88), encoded by TGME49_288450.
- H2O + NAD+ + L-Glutamate ⇌ NADH + Ammonia + 2-Oxoglutarate + H+ in the mitochondria. L-glutamate:NAD+ oxidoreductase (deaminating) (EC 1.4.1.2, 1.4.1.3), encoded by TGME49_249390.
- H2O + NADP+ + L-Glutamate ⇌ NADPH + Ammonia + 2-Oxoglutarate + H+ in the mitochondria. Glutamate dehydrogenase (EC 1.4.1.4), encoded by TGME49_249390.
- 2 H2O + NADP+ + (S)-1-Pyrroline-5-carboxylate ⇌ NADPH + L-Glutamate + H+ in the mitochondria. (S)-1-pyrroline-5-carboxylate:NADP+ oxidoreductase (EC 1.2.1.88), encoded by TGME49_288450.
- H2O + NAD+ + Succinate semialdehyde → NADH + Succinate + 2 H+ in the mitochondria. Succinate-semialdehyde:NAD+ oxidoreductase (EC 1.2.1.16, 1.2.1.24), encoded by TGME49_257480.
- H2O + NADP+ + Succinate semialdehyde → NADPH + Succinate + 2 H+ in the mitochondria. Succinate-semialdehyde:NADP+ oxidoreductase (EC 1.2.1.16, 1.2.1.79), encoded by TGME49_257480.